One subsystem of MegaModel for ASV00155 from 3 GCFs (ModelSEED/ProjectNotebooks), a genome-scale metabolic model of an organism or community that the file does not name: 19 reactions and 17 genes.
The model file names no subsystems; reactions are grouped by the subsystem or pathway that their identifiers have in BiGG, VMH, KEGG or MetaCyc, so a group may be only a fragment of its pathway.

1. acetylornithine transaminase, EC 2.6.1.11
   N(2)-acetyl-L-ornithine + 2-Oxoglutarate ⇌ 2-acetamido-5-oxopentanoate + L-glutamate  (cytosol)
   Genes: AW18_RS00835
   MetaNetX MNXR30610

2. N-acetyl-g-glutamyl-phosphate reductase, EC 1.2.1.38
   2-acetamido-5-oxopentanoate + Nicotinamide adenine dinucleotide phosphate + hydrogenphosphate ⇌ N-acetyl-L-gamma-glutamyl phosphate(3-) + proton + Nicotinamide adenine dinucleotide phosphate - reduced  (cytosol)
   Genes: AW18_RS00820
   MetaNetX MNXR571

3. N-acetylglutamate synthase, EC 2.3.1.1
   L-glutamate + Acetyl-CoA → N-acetyl-L-glutamate(2-) + Coenzyme A + proton  (cytosol)
   Genes: AW18_RS00825
   MetaNetX MNXR30582

4. acetylglutamate kinase, EC 2.7.2.8
   N-acetyl-L-glutamate(2-) + ATP → N-acetyl-L-gamma-glutamyl phosphate(3-) + ADP  (cytosol)
   Genes: AW18_RS00830
   MetaNetX MNXR382

5. glutamate 5-kinase, EC 2.7.2.11
   ATP + L-glutamate → ADP + L-Glutamate 5-phosphate  (cytosol)
   Genes: AW18_RS03180
   MetaNetX MNXR32778

6. Glutamate-5-semialdehyde dehydrogenase, reversible, EC 1.2.1.41
   L-Glutamate 5-phosphate + proton + Nicotinamide adenine dinucleotide phosphate - reduced ⇌ L-Glutamate 5-semialdehyde + Nicotinamide adenine dinucleotide phosphate + hydrogenphosphate  (cytosol)
   Genes: AW18_RS01015
   MetaNetX MNXR2454

7. L-Glutamate 5-Semialdehyde Dehydratase (Spontaneous)
   L-Glutamate 5-semialdehyde → 1-Pyrroline-5-carboxylate + Water + proton  (cytosol)
   Rhea 28237; KEGG R03314; MetaNetX MNXR99897

8. L-ProlineNADP+ 5-oxidoreductase, EC 1.5.1.2
   Nicotinamide adenine dinucleotide phosphate + L-proline ⇌ 1-Pyrroline-5-carboxylate + 2 proton + Nicotinamide adenine dinucleotide phosphate - reduced  (cytosol)
   Genes: AW18_RS06505
   MetaNetX MNXR7299

9. Adenosylmethionine Decarboxylase, EC 4.1.1.50
   S-Adenosyl-L-methionine + proton → S-Adenosylmethioninamine + Carbon dioxide  (cytosol)
   Rhea 15984; KEGG R00178; MetaNetX MNXR95455

10. Spermidine Synthase, EC 2.5.1.16
   S-Adenosylmethioninamine + Putrescine → 5-Methylthioadenosine + proton + Spermidine  (cytosol)
   KEGG R01920; MetaNetX MNXR95860

11. methylthioadenosine nucleosidase, EC 3.2.2.16
   5-Methylthioadenosine + Water → 5-Methylthio-D-ribose + Adenine  (cytosol)
   Genes: AW18_RS03025 and AW18_RS03025
   MetaNetX MNXR3638

12. Carbamoyl-Phosphate Synthase (Glutamine-Hydrolysing), EC 6.3.5.5
   2 ATP + L-glutamine + Water + Bicarbonate → 2 ADP + Carbamoyl phosphate + L-glutamate + 2 proton + hydrogenphosphate  (cytosol)
   Genes: AW18_RS06940 and AW18_RS06945
   Rhea 18636; KEGG R00575; MetaNetX MNXR96485

13. ornithine carbamoyltransferase, EC 2.1.3.3
   Ornithine + Carbamoyl phosphate ⇌ L-citrulline + proton + hydrogenphosphate  (cytosol)
   Genes: AW18_RS00840
   MetaNetX MNXR51003

14. Argininosuccinate Synthase, EC 6.3.4.5
   L-citrulline + L-aspartate + ATP → AMP + N(omega)-(L-Arginino)succinate + proton + Diphosphate  (cytosol)
   Genes: AW18_RS00850
   Rhea 10935; KEGG R01954; MetaNetX MNXR95949

15. Argininosuccinate Lyase, EC 4.3.2.1
   N(omega)-(L-Arginino)succinate ⇌ L-arginine + Fumarate  (cytosol)
   Genes: AW18_RS00855
   Rhea 24023; KEGG R01086; MetaNetX MNXR95948

16. N-acetylornithine carbamoyltransferase, EC 2.1.3.9
   N(2)-acetyl-L-ornithine + Carbamoyl phosphate → N-Acetyl-L-citrulline + hydrogenphosphate  (cytosol)
   Genes: g.239945.CDS.1958
   MetaNetX MNXR8742

17. L-Erythro-4-Hydroxyglutamate:2-Oxoglutarate Aminotransferase, EC 2.6.1.1
   erythro-4-hydroxy-L-glutamate(1-) + 2-Oxoglutarate → 4-hydroxy-2-oxoglutarate(2-) + L-glutamate  (cytosol)
   Genes: AW18_RS03175 or AW18_RS03420 or AW18_RS07135
   MetaNetX MNXR33771

18. Ornithine Decarboxylase, EC 4.1.1.17
   proton + Ornithine → Putrescine + Carbon dioxide  (cytosol)
   Rhea 22967; KEGG R00670; MetaNetX MNXR102209

19. L-ProlineNAD+ 5-Oxidoreductase, EC 1.5.1.2, 1.5.99.8
   Nicotinamide adenine dinucleotide + L-proline → 1-Pyrroline-5-carboxylate + 2 proton + Nicotinamide adenine dinucleotide - reduced  (cytosol)
   Genes: AW18_RS06505
   Rhea 14108; KEGG R01248; MetaNetX MNXR102303

Genes: AW18_RS00830, AW18_RS00825, AW18_RS00835, AW18_RS00820, AW18_RS00855, AW18_RS00850, AW18_RS06940, AW18_RS06945, AW18_RS03175, AW18_RS03420, AW18_RS07135, AW18_RS01015, AW18_RS03180, AW18_RS03025, AW18_RS00840, AW18_RS06505, g.239945.CDS.1958

Subsystem: Arginine and proline metabolism